1650663.0 (lanl/friendlyNets): Pantothenate and CoA biosynthesis
Organism: Allofournierella massiliensis
10 reactions and 6 genes.
The model file names no subsystems; reactions are grouped by the subsystem or pathway that their identifiers have in BiGG, VMH, KEGG or MetaCyc, so a group may be only a fragment of its pathway.

1. 2,3-Dihydroxy-3-methylbutanoate hydro-lyase (rxn00898_c0), EC 4.2.1.9
   2,3-Dihydroxy-isovalerate → 3-Methyl-2-oxobutanoate + H2O  (cytosol)
   Genes: WP_058963204.1

2. CoA:apo-[acyl-carrier-protein] pantetheinephosphotransferase (rxn06023_c0), EC 2.7.8.-, 2.7.8.7
   apo-ACP + CoA ⇌ Adenosine 3-5-bisphosphate + ACP  (cytosol)
   Genes: WP_058962552.1

3. ATP:pantothenate 4'-phosphotransferase (rxn12510_c0), EC 2.7.1.33
   PAN + ATP → ADP + H+ + 4-phosphopantothenate  (cytosol)
   Genes: ACESYO_RS00640

4. (R)-4'-Phosphopantothenate:L-cysteine ligase (rxn09177_c0), EC 6.3.2.5
   CTP + L-Cysteine + 4-phosphopantothenate → (R)-4'-Phosphopantothenoyl-L-cysteine + PPi + CMP + 2 H+  (cytosol)
   Genes: WP_058966774.1

5. N-[(R)-4'-Phosphopantothenoyl]-L-cysteine carboxy-lyase (rxn02341_c0), EC 4.1.1.36
   H+ + (R)-4'-Phosphopantothenoyl-L-cysteine → CO2 + Phosphopantetheine  (cytosol)
   Genes: WP_058966774.1

6. ATP:pantetheine-4'-phosphate adenylyltransferase (rxn02175_c0), EC 2.7.7.3
   Phosphopantetheine + ATP → PPi + Dephospho-CoA  (cytosol)
   Genes: coaD

7. ATP:dephospho-CoA 3'-phosphotransferase (rxn00100_c0), EC 2.7.1.24
   Dephospho-CoA + ATP → ADP + CoA + H+  (cytosol)
   Genes: coaE

8. (R)-4'-Phosphopantothenate:L-cysteine ligase (rxn12512_c0), EC 6.3.2.5, 6.3.2.51
   ATP + L-Cysteine + 4-phosphopantothenate → PPi + AMP + 2 H+ + (R)-4'-Phosphopantothenoyl-L-cysteine  (cytosol)
   Genes: WP_058966774.1

9. ATP:pantothenate 4'-phosphotransferase (rxn03047_c0), EC 2.7.1.33
   N-Pantothenoylcysteine + ATP → ADP + H+ + (R)-4'-Phosphopantothenoyl-L-cysteine  (cytosol)
   Genes: ACESYO_RS00640

10. ATP:pantothenate 4'-phosphotransferase (rxn02128_c0), EC 2.7.1.33, 2.7.1.34
   Pantetheine + ATP → ADP + H+ + Phosphopantetheine  (cytosol)
   Genes: ACESYO_RS00640

Genes: WP_058966774.1, WP_058963204.1, coaE, coaD, WP_058962552.1, ACESYO_RS00640